cv_C_griseus (natJimenez/eukaryo_methods): Glyoxylate and dicarboxylate metabolism
Organism: an organism or community that the file does not name
10 reactions and 15 genes.
The model file names no subsystems; reactions are grouped by the subsystem or pathway that their identifiers have in BiGG, VMH, KEGG or MetaCyc, so a group may be only a fragment of its pathway.

- 2 Hydrogen peroxide => 2 H2O + O2 in the cytosol. Catalase (EC 1.11.1.21, 1.11.1.6), encoded by EGV94204_1.
- 4 Hydroxy 2 oxoglutarate <=> Glyoxylate + Pyruvate in the cytosol. 2-dehydro-3-deoxy-phosphogluconate aldolase (EC 4.1.3.16, 4.1.3.42), no gene assigned.
- Glyoxylate + H+ + Nicotinamide adenine dinucleotide - reduced => Glycolate + Nicotinamide adenine dinucleotide in the cytosol. Glycolate dehydrogenase (NAD) (EC 1.1.1.26, 1.1.1.29, 1.1.1.79), encoded by EGW05580_1.
- Glycolate + O2 => Glyoxylate + Hydrogen peroxide in the cytosol. Glycolate oxidase (EC 1.1.3.15), no gene assigned.
- Glyoxylate + H+ + Nicotinamide adenine dinucleotide phosphate - reduced => Glycolate + Nicotinamide adenine dinucleotide phosphate in the cytosol. Glycolate dehydrogenase (NADP) (EC 1.1.1.79), encoded by EGV92189_1.
- Formate + Nicotinamide adenine dinucleotide => CO2 + Nicotinamide adenine dinucleotide - reduced in the cytosol. Formate dehydrogenase (EC 1.2.1.2), encoded by EGV97701_1.
- Glycolaldehyde + H2O + Nicotinamide adenine dinucleotide => Glycolate + 2 H+ + Nicotinamide adenine dinucleotide - reduced in the cytosol. Glycolaldehyde dehydrogenase (EC 1.2.1.21), encoded by EGV92911_1 or EGV92923_1 or EGV99895_1 or EGW01285_1 or EGW01286_1 or EGW02517_1 or EGW04004_1 or EGW06556_1 or EGW12364_1.
- Hydroxypyruvate <=> 2-Hydroxy-3-oxopropanoate in the cytosol. Hydroxypyruvate isomerase (EC 5.3.1.22), no gene assigned.
- ATP + Coenzyme A + Oxalate <=> AMP + Oxalyl-CoA + Diphosphate in the cytosol. OXACOAL (EC 6.2.1.8), no gene assigned.
- 2-Phosphoglycolate + H2O => Glycolate + Phosphate in the cytosol. Phosphoglycolate phosphatase (EC 3.1.3.18), encoded by EGW04455_1 or EGW06658_1.

Genes: EGV94204_1, EGV97701_1, EGV92911_1, EGV92923_1, EGV99895_1, EGW01285_1, EGW01286_1, EGW02517_1, EGW04004_1, EGW06556_1, EGW12364_1, EGW05580_1, EGV92189_1, EGW04455_1, EGW06658_1